One subsystem of iCN718 strain model 470.2668, a genome-scale metabolic model of Acinetobacter baumannii strain 470.2668: 18 reactions and 13 genes.

- L-Arginine + Succinyl-CoA => CoA + H+ + N2-Succinyl-L-arginine in the cytosol. Arginine succinyltransferase (EC 2.3.1.109), encoded by ABAYE0353.
- 2 H2O + 2 H+ + N2-Succinyl-L-arginine => CO2 + 2 Ammonium + N2-Succinyl-L-ornithine in the cytosol. Succinylarginine dihydrolase (EC 3.5.3.23), encoded by ABAYE0355.
- 2-Oxoglutarate + N2-Succinyl-L-ornithine => L-Glutamate + N2-Succinyl-L-glutamate 5-semialdehyde in the cytosol. Succinylornithine transaminase (EC 2.6.1.81), encoded by ABAYE0352.
- L-Glutamate + H+ + NADH => L-Glutamate 5-semialdehyde + NAD+ + Phosphate in the cytosol. P5CCD, encoded by putA [ABAYE2108].
- H2O + NAD+ + N2-Succinyl-L-glutamate 5-semialdehyde => 2 H+ + NADH + N2-Succinyl-L-glutamate in the cytosol. Succinylglutamic semialdehyde dehydrogenase (EC 1.2.1.71), encoded by ABAYE0354.
- H2O + N2-Succinyl-L-glutamate => L-Glutamate + Succinate in the cytosol. Succinylglutamate desuccinylase (EC 3.5.1.96), encoded by ABAYE0356.
- L-Arginine + ATP C10H12N5O13P3 + TRNA(Arg) <=> AMP C10H12N5O7P + L-Arginyl-tRNA(Arg) + Diphosphate in the cytosol. Arginyl-tRNA synthetase (EC 6.1.1.19), encoded by ABAYE3732.
- FAD + L-Proline => 1-Pyrroline-5-carboxylate + FADH2 + H+ in the cytosol. Proline dehydrogenase (EC 1.5.-.-, 1.5.99.8), encoded by putA [ABAYE2108].
- 1-Pyrroline-5-carboxylate + 2 H2O + NAD+ => L-Glutamate + H+ + NADH in the cytosol. 1-pyrroline-5-carboxylate dehydrogenase (EC 1.2.1.88, 1.5.1.12), encoded by putA [ABAYE2108].
- ATP C10H12N5O13P3 + L-Proline + TRNA(Pro) => AMP C10H12N5O7P + Diphosphate + L-Prolyl-tRNA(Pro) in the cytosol. Prolyl-tRNA synthetase (EC 6.1.1.15), encoded by ABAYE0663.
- L 1 Pyrroline 3 hydroxy 5 carboxylate C5H6NO3 + 2 H2O + NAD+ => L erythro 4 Hydroxyglutamate C5H8NO5 + H+ + NADH in the cytosol. L-1-pyrroline-3-hydroxy-5-carboxylate dehydrogenase (EC 1.2.1.88, 1.5.1, 1.5.1.12), encoded by putA [ABAYE2108].
- 2-Oxoglutarate + L erythro 4 Hydroxyglutamate C5H8NO5 => 4 Hydroxy 2 oxoglutarate C5H4O6 + L-Glutamate in the cytosol. L erythro 4 Hydroxyglutamate2 oxoglutarate aminotransferase (EC 2.6.1.23), encoded by ABAYE0951.
- L erythro 4 Hydroxyglutamate C5H8NO5 + NAD+ <=> L 4 Hydroxyglutamate semialdehyde + NADH in the cytosol. P5CDEG, encoded by putA [ABAYE2108].
- L 1 Pyrroline 3 hydroxy 5 carboxylate C5H6NO3 + NADH => Trans 4 Hydroxy L proline + NAD+ in the cytosol. PY5CCR, encoded by ABAYE2533 or ABAYE3151.
- L 1 Pyrroline 3 hydroxy 5 carboxylate C5H6NO3 + NADPH => Trans 4 Hydroxy L proline + NADP+ in the cytosol. PY5CCR2, encoded by ABAYE2533 or ABAYE3151.
- L 1 Pyrroline 3 hydroxy 5 carboxylate C5H6NO3 + 2 H2O + NADP+ => L erythro 4 Hydroxyglutamate C5H8NO5 + H+ + NADPH in the cytosol. PY5CDHE, encoded by putA [ABAYE2108].
- Creatinine + H2O <=> Sarcosine + Urea CH4N2O in the cytosol. CADH, encoded by p3ABAYE0029.
- L-Proline <=> D-Proline in the cytosol. PROR, encoded by ABAYE2385.

Subsystem: Arginine and proline metabolism